lb-wt_stationary_phaseContext_Model (extrevaro/e-merlin): Cell Envelope Biosynthesis, Lipid A Biosynthesis
Organism: Pseudomonas putida KT2440
15 reactions and 14 genes.
The model file names no subsystems; reactions are grouped by the subsystem or pathway that their identifiers have in BiGG, VMH, KEGG or MetaCyc, so a group may be only a fragment of its pathway.

1. UDP N acetylglucosamine acyltransferase  hydroxydecanoyl (UAGAAT2_1)
   (R)-3-Hydroxydecanoyl-[acyl-carrier protein] + UDP-N-acetyl-D-glucosamine <=> Acyl carrier protein + UDP 3 O 3 hydroxydecanoyl N acetylglucosamine  (cytosol)
   Genes: PP_1603 and PP_1915

2. UDP 3 O acetylglucosamine deacetylase  hydroxydecanoil (UHGADA2_1)
   H2O + UDP 3 O 3 hydroxydecanoyl N acetylglucosamine => Acetate + UDP 3 O 3 hydroxydecanoyl D glucosamine  (cytosol)
   Genes: PP_1343

3. UDP 3 O  3 hydroxymyristoyl glucosamine acyltransferase (U23GAAT2_1)
   (R)-3-Hydroxydodecanoyl-[acyl-carrier protein] + UDP 3 O 3 hydroxydecanoyl D glucosamine => Acyl carrier protein + H+ + UDP 2 3 3 hydroxydode decanoyl glucosamine  (cytosol)
   Genes: PP_1601

4. Lipid A disaccaride synthase (LPADSS2_1)
   2 3 3 hydroxydode decanoyl beta D glucosaminyl 1 phosphate + UDP 2 3 3 hydroxydode decanoyl glucosamine => H+ + Lipid A Disaccharide dode and decanoyl + UDP C9H11N2O12P2  (cytosol)
   Genes: PP_1604

5. Tetraacyldisaccharide 4 kinase (TDSK2)
   ATP C10H12N5O13P3 + Lipid A Disaccharide dode and decanoyl => ADP C10H12N5O10P2 + H+ + Lipid IV A pseudomonas 2 3 2 3 Bis beta hydroxydeca dodecayl D glucosaminyl 1 6 beta D glucosamine 1 4 bisphosphate  (cytosol)
   Genes: PP_1900

6. Endotoxin Synthesis  lauroyl transferase kdo independent (EDTXS5_kt)
   Dodecanoyl-ACP (n-C12:0ACP) + Lipid IV A pseudomonas 2 3 2 3 Bis beta hydroxydeca dodecayl D glucosaminyl 1 6 beta D glucosamine 1 4 bisphosphate => Acyl carrier protein + Lipid IV A with laurate  (cytosol)
   Genes: PP_0063 or PP_1735

7. Endotoxin Synthesis  myristoyl transferase  2  kdo independent (EDTXS6_kt)
   Dodecanoyl-ACP (n-C12:0ACP) + Lipid IV A with laurate => Acyl carrier protein + Lipid A without kdo  (cytosol)
   Genes: PP_0063 or PP_1735

8. 3 deoxy D manno octulosonic acid transferase (MOAT_kt)
   CMP-3-deoxy-D-manno-octulosonate + Lipid IV A pseudomonas 2 3 2 3 Bis beta hydroxydeca dodecayl D glucosaminyl 1 6 beta D glucosamine 1 4 bisphosphate => CMP C9H12N3O8P + H+ + KDO lipid IV A pseudomonas  (cytosol)
   Genes: PP_4928

9. 3 deoxy D manno octulosonic acid transferase (MOAT2_kt)
   CMP-3-deoxy-D-manno-octulosonate + KDO lipid IV A pseudomonas => CMP C9H12N3O8P + H+ + KDO 2 lipid IV A pseudomonas  (cytosol)
   Genes: PP_4928

10. Endotoxin Synthesis  lauroyl transferase (EDTXS1_kt)
   Dodecanoyl-ACP (n-C12:0ACP) + KDO 2 lipid IV A pseudomonas => Acyl carrier protein + KDO 2 lipid IV A kt with laurate  (cytosol)
   Genes: PP_0063 or PP_1735

11. Endotoxin Synthesis  myristoyl transferase (EDTXS2_kt)
   Dodecanoyl-ACP (n-C12:0ACP) + KDO 2 lipid IV A kt with laurate => Acyl carrier protein + KDO 2 lipid A  (cytosol)
   Genes: PP_0063 or PP_1735

12. Kdo 2  hexa acyl lipid A hydroxylase (LIPAH)
   2 2-Oxoglutarate + KDO 2 lipid A + 2 O2 => 2 CO2 + KDO 2 lipid A hydroxilated + 2 Succinate  (cytosol)
   Genes: PP_2423 or PP_4570

13. Heptosyltransferase I  LPS core synthesis (HEPT1_kt)
   ADP-L-glycero-D-manno-heptose + KDO 2 lipid A hydroxilated => ADP C10H12N5O10P2 + H+ + Heptosyl kdo2 lipidA from pseudomonas  (cytosol)
   Genes: PP_0342

14. Heptosyltransferase II  LPS core synthesis (HEPT2_kt)
   ADP-L-glycero-D-manno-heptose + Heptosyl kdo2 lipidA from pseudomonas => ADP C10H12N5O10P2 + H+ + Heptosyl heptosyl kdo2 lipidA from pseudomonas  (cytosol)
   Genes: PP_0341

15. UDP sugar hydrolase pseudomonas specific (USHD1)
   H2O + UDP 2 3 3 hydroxydode decanoyl glucosamine => 2 H+ + 2 3 3 hydroxydode decanoyl beta D glucosaminyl 1 phosphate + UMP C9H11N2O9P  (cytosol)
   Genes: PP_2902